A KEGG organism pathway
Organism: Lysinibacillus sp. PLM2 (Prokaryotes > Bacteria > Bacilli > Lysinibacillus)
Projected from a reference pathway through KEGG orthologs, so not all of it need apply to this organism.

Reactions:
- L-Glutamate => 2-Oxoglutarate. L-Glutamate + NAD+ + H2O <=> 2-Oxoglutarate + Ammonia + NADH + H+ (R00243, EC 1.4.1.2). Catalysed by glutamate dehydrogenase: gdhA (MTP04_28280).
- Taurine => 5-L-Glutamyl-taurine. (5-L-Glutamyl)-peptide + Taurine <=> Peptide + 5-L-Glutamyl-taurine (R01687, EC 2.3.2.2). Catalysed by gamma-glutamyltranspeptidase / glutathione hydrolase: ywrD (MTP04_03590), MTP04_08500.
- L-Alanine <=> Pyruvate. L-Alanine + NAD+ + H2O <=> Pyruvate + Ammonia + NADH + H+ (R00396, EC 1.4.1.1). Catalysed by alanine dehydrogenase: ald (MTP04_27260).

Name of this pathway: Taurine and hypotaurine metabolism - Lysinibacillus sp. PLM2
KEGG pathway lyp00430
Class: Metabolism > Metabolism of other amino acids
